Atrazine degradation - Methylobacterium sp. NI91
KEGG pathway meni00791
Organism: Methylobacterium sp. NI91 (Prokaryotes > Bacteria > Alphaproteobacteria > Methylobacterium)
Derived from the reference map by orthology, which does not show that the pathway is active here.
Class: Metabolism > Xenobiotics biodegradation and metabolism

[Reactions]
Urea => CO2. Urea + H2O <=> CO2 + 2 Ammonia (R00131, EC 3.5.1.5). Catalysed by urease subunit alpha: ureC (GU700_04965), GU700_05995, ureC (GU700_13825); urease subunit beta: GU700_06000; urease subunit gamma: GU700_06005; urease subunit gamma/beta: GU700_04960, GU700_13835.
Urea-1-carboxylate => CO2. Urea-1-carboxylate + H2O <=> 2 CO2 + 2 Ammonia (R00005, EC 3.5.1.54). Catalysed by allophanate hydrolase: atzF (GU700_21930).
Urea => HCO3-. Urea + 2 H2O <=> HCO3- + 2 Ammonia (R13420, EC 3.5.1.5). Catalysed by urease subunit alpha: ureC, GU700_05995; urease subunit beta: GU700_06000; urease subunit gamma: GU700_06005; urease subunit gamma/beta: GU700_04960, GU700_13835.
